Model Exported from COBRA Toolbox (emilpaulitz/PCM): MetaCyc:uracil degradation I (reductive)
Organism: Arabidopsis thaliana
3 reactions and 1 gene.

1. 5,6-Dihydrouracil:NADP+ oxidoreductase, EC 1.3.1.2
   NADP+ + 5,6-Dihydrouracil <-> NADPH + H+, proton + Uracil  (chloroplast)
   Genes: PYD1
   Rhea 18093, 18094; KEGG R00978; MetaNetX MNXR198955

2. 3-ureidopropanoate amidohydrolase, EC 3.5.1.6
   H2O, water + H+, proton + 3-Ureidopropionate -> CO2, carbon dioxide + Ammonia + beta-Alanine  (chloroplast)
   Genes: unknown gene
   Rhea 11184, 11185; KEGG R00905; MetaNetX MNXR96347
   Note: Evidence and GPR from Uniprot or BRENDA

3. 5,6-dihydrouracil amidohydrolase, EC 3.5.2.2
   H2O, water + 5,6-Dihydrouracil <-> 3-Ureidopropionate  (chloroplast)
   Genes: unknown gene
   Rhea 16121, 16122; KEGG R02269; MetaNetX MNXR97432
   Note: Evidence and GPR from Uniprot or BRENDA